Cardiolipin Biosynthesis CL(i-12:0/i-20:0/a-25:0/i-19:0)[rac] (PW556111)

Organism: Mus musculus
Category: Metabolic
Propagated by homology from PW500904

Reactions among these elements
1. Dihydroxyacetone phosphate + NADH => Glycerol 3-phosphate + NAD; enzyme: Glycerol-3-phosphate dehydrogenase [NAD(+)], cytoplasmic (Gpd1)
2. Isododecanoyl-CoA + Glycerol 3-phosphate => Coenzyme A + LysoPA(i-12:0/0:0); enzyme: Glycerol-3-phosphate acyltransferase
3. LysoPA(i-12:0/0:0) + Isoeicosanoyl-CoA => PA(i-12:0/i-20:0) + Coenzyme A; enzyme: 1-Acyl-sn-glycerol-3-phosphate acyltransferase epsilon
4. Cytidine triphosphate + PA(i-12:0/i-20:0) => Pyrophosphate + CDP-DG(i-12:0/i-20:0); enzyme: Phosphatidate cytidylyltransferase 2
5. CDP-DG(i-12:0/i-20:0) + Glycerol 3-phosphate => PGP(i-12:0/i-20:0) + Cytidine monophosphate; enzyme: CDP-diacylglycerol--glycerol-3-phosphate 3-phosphatidyltransferase, mitochondrial

Proteins
Glycerol-3-phosphate dehydrogenase [NAD(+)], cytoplasmic (Gpd1, P13707); Glycerol-3-phosphate dehydrogenase [NAD(+)], cytoplasmic (Gpd1, Q5DTS5); 1-Acyl-sn-glycerol-3-phosphate acyltransferase epsilon (Agpat5, Q9D1E8); 1-acyl-sn-glycerol-3-phosphate acyltransferase epsilon (Agpat5, Q8CGN6); Phosphatidate cytidylyltransferase 2 (Cds2, Q99L43); Phosphatidate cytidylyltransferase 2 (Cds2, Q6NSU1); CDP-diacylglycerol--glycerol-3-phosphate 3-phosphatidyltransferase, mitochondrial (Pgs1, Q8BHF7); CDP-diacylglycerol--glycerol-3-phosphate 3-phosphatidyltransferase, mitochondrial (Pgs1, Q8R4R7); Phosphatidylglycerophosphatase and protein-tyrosine phosphatase 1 (Ptpmt1, Q66GT5); Phosphatidylglycerophosphatase and protein-tyrosine phosphatase 1 (Ptpmt1, Q9D622); Glycerol-3-phosphate acyltransferase; Cardiolipin synthase

Genes in the diagram
Gpam, Crls1

Metabolites
CDP-DG(a-25:0/i-19:0); CDP-DG(i-12:0/i-20:0); Coenzyme A; Cytidine monophosphate; Cytidine triphosphate; Dihydroxyacetone phosphate; Glycerol 3-phosphate; Hydrogen Ion; Isododecanoyl-CoA; Isoeicosanoyl-CoA; LysoPA(i-12:0/0:0); NAD; NADH; PA(i-12:0/i-20:0); PG(16:0/16:0); PGP(i-12:0/i-20:0); Phosphate; Pyrophosphate; Water

Summary
Cardiolipin (CL) is an important component of the inner mitochondrial membrane where it constitutes about 20% of the total lipid composition. It is essential for the optimal function of numerous enzymes that are involved in mitochondrial energy metabolism (Wikipedia). Cardiolipin biosynthesis occurs mainly in the mitochondria, but there also exists an alternative synthesis route for CDP-diacylglycerol that takes place in the endoplasmic reticulum. This second route may supplement this pathway. All membrane-localized enzymes are coloured dark green in the image. First, dihydroxyacetone phosphate (or glycerone phosphate) from glycolysis is used by the cytosolic enzyme glycerol-3-phosphate dehydrogenase [NAD(+)] to synthesize sn-glycerol 3-phosphate. Second, the mitochondrial outer membrane enzyme glycerol-3-phosphate acyltransferase esterifies an acyl-group to the sn-1 position of sn-glycerol 3-phosphate to form 1-acyl-sn-glycerol 3-phosphate (lysophosphatidic acid or LPA). Third, the enzyme 1-acyl-sn-glycerol-3-phosphate acyltransferase converts LPA into phosphatidic acid (PA or 1,2-diacyl-sn-glycerol 3-phosphate) by esterifying an acyl-group to the sn-2 position of the glycerol backbone. PA is then transferred to the inner mitochondrial membrane to continue cardiolipin synthesis. Fourth, magnesium-dependent phosphatidate cytidylyltransferase catalyzes the conversion of PA into CDP-diacylglycerol. Fifth, CDP-diacylglycerol--glycerol-3-phosphate 3-phosphatidyltransferase synthesizes phosphatidylglycerophosphate (PGP). Sixth, phosphatidylglycerophosphatase and protein-tyrosine phosphatase dephosphorylates PGP to form phosphatidylglycerol (PG). Last, cardiolipin synthase catalyzes the synthesis of cardiolipin by transferring a phosphatidyl group from a second CDP-diacylglycerol to PG. It requires a divalent metal cation cofactor.